# Degradation of aromatic compounds - Natrarchaeobaculum sulfurireducens AArc1
KEGG pathway nan01220
Organism: Natrarchaeobaculum sulfurireducens AArc1 (Prokaryotes > Archaea > Methanobacteriota > Natrarchaeobaculum)
Genes are placed on KEGG's reference pathway by orthology. The organism may not use every step.
Class: Pathway map

Microorganisms are known to be capable of degrading diverse chemical substances including man-made chemicals in the environment that are mostly aromatic compounds. This diagram illustrates combination patterns of reaction modules for biodegradation of aromatic compounds, consisting of three main types of ring dihydroxylation modules, followed by meta- or ortho-cleavage modules, together with an optional preprocessing module for converting methyl group to carboxyl group on the aromatic ring.

Reactions:
2-Hydroxycyclohexane-1-carbonyl-CoA => 2-Oxocyclohexane-1-carbonyl-CoA. 2-Hydroxycyclohexane-1-carbonyl-CoA + NAD+ <=> 2-Oxocyclohexane-1-carbonyl-CoA + NADH + H+ (R05582, EC 1.1.1.-). Catalysed by 2-hydroxycyclohexanecarboxyl-CoA dehydrogenase: AArc1_0971.
1-Hydroxymethylnaphthalene => 1-Naphthaldehyde. 1-Hydroxymethylnaphthalene + NAD+ <=> 1-Naphthaldehyde + NADH + H+ (R06917, EC 1.1.1.1). Catalysed by alcohol dehydrogenase, propanol-preferring: AArc1_0093, AArc1_0516, AArc1_3227.
(2-Naphthyl)methanol => 2-Naphthaldehyde. (2-Naphthyl)methanol + NAD+ <=> 2-Naphthaldehyde + NADH + H+ (R06927, EC 1.1.1.1). Catalysed by alcohol dehydrogenase, propanol-preferring: AArc1_0093, AArc1_0516, AArc1_3227.
